Citric Acid Cycle in an organism or community that the file does not name
Subsystem of Milne2011 - Genome-scale metabolic network of Clostridium beijerinckii (iCB925) (PhysiCelldFBA/PhysiCelldFBA), a genome-scale metabolic model of an organism or community that the file does not name. It holds 7 reactions and 6 genes.
The model file names no subsystems; reactions are grouped by the subsystem or pathway that their identifiers have in BiGG, VMH, KEGG or MetaCyc, so a group may be only a fragment of its pathway.

1. Citrate synthase (CS), EC 2.3.3.1, 2.3.3.16, 2.3.3.3
   accoa + h2o + oaa -> cit + coa + h  (cytoplasm)

2. Aconitate hydratase (ACONT), EC 4.2.1.3
   cit <-> icit  (cytoplasm)
   Genes: Cbei_0070

3. ICDHy
   icit + nadp <-> akg + co2 + nadph  (cytoplasm)
   Genes: Cbei_4199

4. Malate dehydrogenase (MDH), EC 1.1.1.299, 1.1.1.37
   h + nadh + oaa -> mal-L + nad  (cytoplasm)
   Genes: Cbei_0331

5. Fumarase (FUM), EC 4.2.1.2
   mal-L -> fum + h2o  (cytoplasm)
   Genes: Cbei_0189 or Cbei_0190

6. Fumarate reductase (FRD2)
   fum + mql8 -> mqn8 + succ  (cytoplasm)
   Genes: Cbei_0793

7. Succinyl-CoA synthetase (ADP-forming) (SUCOAS), EC 6.2.1.5
   adp + pi + succoa -> atp + coa + succ  (cytoplasm)

Genes: Cbei_0070, Cbei_0793, Cbei_0189, Cbei_0190, Cbei_4199, Cbei_0331